One subsystem of GCF_964243945.1 (pascalaldo/bigg_models_data), a genome-scale metabolic model of an organism or community that the file does not name: 58 reactions and 59 genes.
The model file names no subsystems; reactions are grouped by the subsystem or pathway that their identifiers have in BiGG, VMH, KEGG or MetaCyc, so a group may be only a fragment of its pathway.

1. 1,2 diacylglycerol transport via flipping (periplasm to cytoplasm, n-C16:0)
   1,2-Diacyl-sn-glycerol (dihexadecanoyl, n-C16:0) [periplasm] → 1,2-Diacyl-sn-glycerol (dihexadecanoyl, n-C16:0) [cytosol]

2. Acetaldehyde reversible transport (periplasm)
   Acetaldehyde [periplasm] ⇌ Acetaldehyde [cytosol]
   Genes: none (spontaneous)

3. Adenine transport via proton symport (reversible) (periplasm)
   Adenine [periplasm] + H+ [periplasm] → Adenine [cytosol] + H+ [cytosol]
   Genes: CLOINNGCF_964243945_00490

4. AEP transport via ABC system periplasm
   2-Aminoethylphosphonate [periplasm] + ATP [cytosol] + H2O [cytosol] → 2-Aminoethylphosphonate [cytosol] + ADP [cytosol] + H+ [cytosol] + Phosphate [cytosol]
   Genes: CLOINNGCF_964243945_12645 or (CLOINNGCF_964243945_10960 and CLOINNGCF_964243945_14200 and CLOINNGCF_964243945_14205)

5. D-alanyl-D-alanine (DalaDala) transport via ABC system (periplasm)
   D-Alanyl-D-alanine [periplasm] + ATP [cytosol] + H2O [cytosol] → ADP [cytosol] + D-Alanyl-D-alanine [cytosol] + H+ [cytosol] + Phosphate [cytosol]
   Genes: CLOINNGCF_964243945_01055 or CLOINNGCF_964243945_01060 or (CLOINNGCF_964243945_01055 and CLOINNGCF_964243945_01060)

6. L-aspartate transport via ABC system (periplasm), EC 3.6.3.21
   L-Aspartate [periplasm] + ATP [cytosol] + H2O [cytosol] → ADP [cytosol] + L-Aspartate [cytosol] + H+ [cytosol] + Phosphate [cytosol]
   Genes: CLOINNGCF_964243945_09080 or CLOINNGCF_964243945_21250

7. L-aspartate uptake via facillitated diffusion
   L-Aspartate [periplasm] ⇌ L-Aspartate [cytosol]

8. Calcium transport via ABC system (periplasm), EC 3.6.3.8
   ATP [cytosol] + Calcium [periplasm] + H2O [cytosol] → ADP [cytosol] + Calcium [cytosol] + H+ [cytosol] + Phosphate [cytosol]
   Genes: CLOINNGCF_964243945_07320

9. Cellobiose transport via PEPPyr PTS
   Cellobiose [extracellular space] + Phosphoenolpyruvate [cytosol] → 6-Phospho-beta-D-glucosyl-(1,4)-D-glucose [cytosol] + Pyruvate [cytosol]
   Genes: CLOINNGCF_964243945_18815 or (CLOINNGCF_964243945_01030 and CLOINNGCF_964243945_16095) or (CLOINNGCF_964243945_16485 and CLOINNGCF_964243945_16495) or (CLOINNGCF_964243945_01030 and CLOINNGCF_964243945_16095 and CLOINNGCF_964243945_18865) or (CLOINNGCF_964243945_01030 and CLOINNGCF_964243945_09145 and CLOINNGCF_964243945_12665 and CLOINNGCF_964243945_16095) or (CLOINNGCF_964243945_01030 and CLOINNGCF_964243945_16095 and CLOINNGCF_964243945_16485 and CLOINNGCF_964243945_18865) or (CLOINNGCF_964243945_01030 and CLOINNGCF_964243945_16095 and CLOINNGCF_964243945_16485 and CLOINNGCF_964243945_16495 and CLOINNGCF_964243945_18865)

10. CO2 transporter via diffusion (periplasm)
   CO2 [periplasm] ⇌ CO2 [cytosol]
   Genes: none (spontaneous)

11. Co transport via diffusion (periplasm to cytosol)
   Carbon monoxide [periplasm] ⇌ Carbon monoxide [cytosol]
   Genes: none (spontaneous)

12. D-alanine transport via ABC peptide transporter
   D-Alanine [periplasm] + ATP [cytosol] + H2O [cytosol] → ADP [cytosol] + D-Alanine [cytosol] + H+ [cytosol] + Phosphate [cytosol]
   Genes: CLOINNGCF_964243945_15650

13. FAD transporter, periplasm
   FAD [cytosol] → FAD [periplasm]
   Genes: CLOINNGCF_964243945_00910

14. Formaldehyde transport via diffusion (periplasm)
   Formaldehyde [periplasm] ⇌ Formaldehyde [cytosol]
   Genes: none (spontaneous)

15. Iron (II) transport via ABC system (GTP) (periplasm)
   Fe2+ [periplasm] + GTP [cytosol] + H2O [cytosol] → Fe2+ [cytosol] + GDP [cytosol] + H+ [cytosol] + Phosphate [cytosol]
   Genes: CLOINNGCF_964243945_02095 or CLOINNGCF_964243945_04765

16. Iron (III) transport via ABC system (GTP) (periplasm)
   Iron (Fe3+) [periplasm] + GTP [cytosol] + H2O [cytosol] → Iron (Fe3+) [cytosol] + GDP [cytosol] + H+ [cytosol] + Phosphate [cytosol]
   Genes: CLOINNGCF_964243945_02095

17. FMN transporter, periplasm
   FMN C17H19N4O9P [cytosol] → FMN C17H19N4O9P [periplasm]
   Genes: CLOINNGCF_964243945_00910

18. Fructose transport via PEP:Pyr PTS (f6p generating) (periplasm)
   D-Fructose [periplasm] + Phosphoenolpyruvate [cytosol] → D-Fructose 6-phosphate [cytosol] + Pyruvate [cytosol]
   Genes: (CLOINNGCF_964243945_11220 and CLOINNGCF_964243945_13665) or (CLOINNGCF_964243945_11220 and CLOINNGCF_964243945_16275) or (CLOINNGCF_964243945_16275 and CLOINNGCF_964243945_20930)

19. D-fructose transport via PEP:Pyr PTS (periplasm)
   D-Fructose [periplasm] + Phosphoenolpyruvate [cytosol] → D-Fructose 1-phosphate [cytosol] + Pyruvate [cytosol]
   Genes: CLOINNGCF_964243945_15750

20. Fumarate transport via proton symport (3 H) (periplasm)
   Fumarate [periplasm] + 3 H+ [periplasm] → Fumarate [cytosol] + 3 H+ [cytosol]
   Genes: CLOINNGCF_964243945_18345

21. Succinate:fumarate antiporter (periplasm)
   Fumarate [periplasm] + Succinate [cytosol] ⇌ Fumarate [cytosol] + Succinate [periplasm]
   Genes: CLOINNGCF_964243945_18345

22. Succinate:malate antiporter (periplasm)
   L-Malate [periplasm] + Succinate [cytosol] ⇌ L-Malate [cytosol] + Succinate [periplasm]
   Genes: CLOINNGCF_964243945_18345

23. D-galactose transport via ABC system (periplasm), EC 3.6.3.17
   ATP [cytosol] + D-Galactose [periplasm] + H2O [cytosol] → ADP [cytosol] + D-Galactose [cytosol] + H+ [cytosol] + Phosphate [cytosol]
   Genes: CLOINNGCF_964243945_02920 or CLOINNGCF_964243945_02925 or (CLOINNGCF_964243945_02920 and CLOINNGCF_964243945_02925) or (CLOINNGCF_964243945_02920 and CLOINNGCF_964243945_08225)

24. D-glucose transport via ABC system (periplasm), EC 3.6.3.17
   ATP [cytosol] + D-Glucose [periplasm] + H2O [cytosol] → ADP [cytosol] + D-Glucose [cytosol] + H+ [cytosol] + Phosphate [cytosol]
   Genes: CLOINNGCF_964243945_02925 or CLOINNGCF_964243945_14205 or (CLOINNGCF_964243945_02920 and CLOINNGCF_964243945_02925) or (CLOINNGCF_964243945_02920 and CLOINNGCF_964243945_08225)

25. D-glucose transport via PEP:Pyr PTS (periplasm)
   D-Glucose [periplasm] + Phosphoenolpyruvate [cytosol] → D-Glucose 6-phosphate [cytosol] + Pyruvate [cytosol]
   Genes: CLOINNGCF_964243945_18805 or (CLOINNGCF_964243945_11220 and CLOINNGCF_964243945_13665) or (CLOINNGCF_964243945_11220 and CLOINNGCF_964243945_16275) or (CLOINNGCF_964243945_16275 and CLOINNGCF_964243945_20930)

26. Glycerol transport via channel (periplasm)
   Glycerol [cytosol] ⇌ Glycerol [periplasm]
   Genes: none (spontaneous)

27. Guanine transport in via proton symport (periplasm)
   Guanine [periplasm] + H+ [periplasm] → Guanine [cytosol] + H+ [cytosol]
   Genes: CLOINNGCF_964243945_19270

28. H2O transport via diffusion (periplasm)
   H2O [periplasm] ⇌ H2O [cytosol]
   Genes: none (spontaneous)

29. Hydrogen transport diffusion (periplasm)
   Hydrogen [periplasm] ⇌ Hydrogen [cytosol]
   Genes: none (spontaneous)

30. H+/K+ gastric/non-gastric P-ATPase and ABC ATPase (periplasm), EC 3.6.3.10, 3.6.3.12
   ATP [cytosol] + H2O [cytosol] + Potassium [periplasm] → ADP [cytosol] + H+ [periplasm] + Potassium [cytosol] + Phosphate [cytosol]
   Genes: CLOINNGCF_964243945_06930 and CLOINNGCF_964243945_06935

31. Hypoxanthine transport in via proton symport (periplasm)
   H+ [periplasm] + Hypoxanthine [periplasm] → H+ [cytosol] + Hypoxanthine [cytosol]
   Genes: CLOINNGCF_964243945_19270

32. Hypoxanthine transport (periplasm)
   Hypoxanthine [periplasm] ⇌ Hypoxanthine [cytosol]

33. 2-O-alpha-mannosyl-D-glycerate transport via PEP:Pyr PTS (periplasm)
   2(alpha-D-Mannosyl)-D-glycerate [periplasm] + Phosphoenolpyruvate [cytosol] → 2(alpha-D-Mannosyl-6-phosphate)-D-glycerate [cytosol] + Pyruvate [cytosol]
   Genes: CLOINNGCF_964243945_15740

34. Melibiose transport in via symport (periplasm)
   H+ [periplasm] + Melibiose [periplasm] → H+ [cytosol] + Melibiose [cytosol]

35. Methanol reversible transport via diffusion (periplasm)
   Methanol [periplasm] ⇌ Methanol [cytosol]
   Genes: none (spontaneous)

36. Magnesium transport in via proton symport (periplasm)
   H+ [periplasm] + Magnesium [periplasm] → H+ [cytosol] + Magnesium [cytosol]
   Genes: CLOINNGCF_964243945_06870

37. Manganese transport in via permease (no H+)
   Manganese [cytosol] → Manganese [periplasm]
   Genes: CLOINNGCF_964243945_09735

38. Mannitol transport via PEP:Pyr PTS (periplasm)
   D-Mannitol [periplasm] + Phosphoenolpyruvate [cytosol] → D-Mannitol 1-phosphate [cytosol] + Pyruvate [cytosol]
   Genes: CLOINNGCF_964243945_18915 or (CLOINNGCF_964243945_01300 and CLOINNGCF_964243945_09645) or (CLOINNGCF_964243945_10100 and CLOINNGCF_964243945_10105)

39. Phosphatidate transport via ABC system (n-C16:0, periplasm)
   ATP [cytosol] + H2O [cytosol] + 1,2-dihexadecanoyl-sn-glycerol 3-phosphate [cytosol] → ADP [cytosol] + H+ [cytosol] + 1,2-dihexadecanoyl-sn-glycerol 3-phosphate [periplasm] + Phosphate [cytosol]
   Genes: CLOINNGCF_964243945_03600 or CLOINNGCF_964243945_03790 or CLOINNGCF_964243945_05900

40. Phosphatidylglycerol transport via ABC system (n-C16:0, periplasm)
   ATP [cytosol] + H2O [cytosol] + Phosphatidylglycerol (dihexadecanoyl, n-C16:0) [cytosol] → ADP [cytosol] + H+ [cytosol] + Phosphatidylglycerol (dihexadecanoyl, n-C16:0) [periplasm] + Phosphate [cytosol]
   Genes: CLOINNGCF_964243945_03600 or CLOINNGCF_964243945_03790 or CLOINNGCF_964243945_05900

41. Phosphatidylglycerophosphate transport via ABC system (n-C16:0, periplasm)
   ATP [cytosol] + H2O [cytosol] + Phosphatidylglycerophosphate (dihexadecanoyl, n-C16:0) [cytosol] → ADP [cytosol] + H+ [cytosol] + Phosphatidylglycerophosphate (dihexadecanoyl, n-C16:0) [periplasm] + Phosphate [cytosol]
   Genes: CLOINNGCF_964243945_03600 or CLOINNGCF_964243945_03790 or CLOINNGCF_964243945_05900

42. L-Prolinylglycine (Pro-Gly) transport via ABC system (periplasm)
   ATP [cytosol] + H2O [cytosol] + L-Prolinylglycine [periplasm] → ADP [cytosol] + H+ [cytosol] + Phosphate [cytosol] + L-Prolinylglycine [cytosol]
   Genes: CLOINNGCF_964243945_01055 or CLOINNGCF_964243945_01060 or (CLOINNGCF_964243945_01055 and CLOINNGCF_964243945_01060)

43. R 3 Hydroxy acid transport diffusion C101   periplasm
   3 Hydroxy 4Z decenic acid [periplasm] ⇌ 3 Hydroxy 4Z decenic acid [cytosol]

44. R 3 Hydroxy acid transport diffusion C120   periplasm
   3 Hydroxydodecanoic acid [periplasm] ⇌ 3 Hydroxydodecanoic acid [cytosol]

45. Autoinducer-2 ABC transporter
   ATP [cytosol] + H2O [cytosol] + (2R,4S)-2-methyl-2,3,3,4-tetrahydroxytetrahydrofuran [periplasm] → ADP [cytosol] + H+ [cytosol] + (2R,4S)-2-methyl-2,3,3,4-tetrahydroxytetrahydrofuran [cytosol] + Phosphate [cytosol]

46. Quorum signal AI-2 exporter
   (2R,4S)-2-methyl-2,3,3,4-tetrahydroxytetrahydrofuran [cytosol] → (2R,4S)-2-methyl-2,3,3,4-tetrahydroxytetrahydrofuran [periplasm]
   Genes: CLOINNGCF_964243945_14100

47. Choline transport via ABC system (periplasm)
   ATP [cytosol] + Choline [periplasm] + H2O [cytosol] → ADP [cytosol] + Choline [cytosol] + H+ [cytosol] + Phosphate [cytosol]
   Genes: CLOINNGCF_964243945_20795

48. Choline transport via proton antiport (periplasm)
   Choline [cytosol] + H+ [periplasm] → Choline [periplasm] + H+ [cytosol]

49. Chromate transport via ABC system (periplasm)
   ATP [cytosol] + Chromate [periplasm] + H2O [cytosol] → ADP [cytosol] + Chromate [cytosol] + H+ [cytosol] + Phosphate [cytosol]
   Genes: CLOINNGCF_964243945_09550 or CLOINNGCF_964243945_10955

50. Chromate transport out via proton antiport (cytoplasm to periplasm)
   Chromate [cytosol] + H+ [periplasm] → Chromate [periplasm] + H+ [cytosol]
   Genes: CLOINNGCF_964243945_20680

51. L-cysteine export via ABC system (cytoplasm to periplasm), EC 3.6.3.21
   ATP [cytosol] + L-Cysteine [cytosol] + H2O [cytosol] → ADP [cytosol] + L-Cysteine [periplasm] + H+ [cytosol] + Phosphate [cytosol]
   Genes: CLOINNGCF_964243945_05110

52. L-cysteine uptake via ABC system (periplasm), EC 3.6.3.21
   ATP [cytosol] + L-Cysteine [periplasm] + H2O [cytosol] → ADP [cytosol] + L-Cysteine [cytosol] + H+ [cytosol] + Phosphate [cytosol]
   Genes: CLOINNGCF_964243945_07455 or CLOINNGCF_964243945_08955

53. L-cysteine export via facilitated transport
   L-Cysteine [cytosol] → L-Cysteine [periplasm]
   Genes: CLOINNGCF_964243945_13925 or CLOINNGCF_964243945_20110

54. Glutathione export via ABC system (cytoplasm to periplasm)
   ATP [cytosol] + Reduced glutathione [cytosol] + H2O [cytosol] → ADP [cytosol] + Reduced glutathione [periplasm] + H+ [cytosol] + Phosphate [cytosol]
   Genes: CLOINNGCF_964243945_05110

55. Reduced glutathione via ABC system (periplasm)
   ATP [cytosol] + Reduced glutathione [periplasm] + H2O [cytosol] → ADP [cytosol] + Reduced glutathione [cytosol] + H+ [cytosol] + Phosphate [cytosol]
   Genes: CLOINNGCF_964243945_01055

56. L-valine transport via ABC system (periplasm)
   ATP [cytosol] + H2O [cytosol] + L-Valine [periplasm] → ADP [cytosol] + H+ [cytosol] + Phosphate [cytosol] + L-Valine [cytosol]
   Genes: CLOINNGCF_964243945_15645 or CLOINNGCF_964243945_15650 or (CLOINNGCF_964243945_15635 and CLOINNGCF_964243945_15645) or (CLOINNGCF_964243945_15645 and CLOINNGCF_964243945_15650) or (CLOINNGCF_964243945_15635 and CLOINNGCF_964243945_15645 and CLOINNGCF_964243945_15650)

57. L-valine transport out via proton antiport (periplasm)
   H+ [periplasm] + L-Valine [cytosol] → H+ [cytosol] + L-Valine [periplasm]
   Genes: CLOINNGCF_964243945_01370

58. L-valine reversible transport via proton symport (periplasm)
   H+ [periplasm] + L-Valine [periplasm] → H+ [cytosol] + L-Valine [cytosol]
   Genes: CLOINNGCF_964243945_01370

Subsystem: Transport, Inner Membrane